Cardiolipin Biosynthesis CL(11:0/a-15:0/17:0/i-22:0) (SMP0260538)

Organism: Mus musculus
Category: Metabolite Pathway / Metabolic

Summary:
Cardiolipin (CL) is an important component of the inner mitochondrial membrane where it constitutes about 20% of the total lipid composition. It is essential for the optimal function of numerous enzymes that are involved in mitochondrial energy metabolism (Wikipedia). Cardiolipin biosynthesis occurs mainly in the mitochondria, but there also exists an alternative synthesis route for CDP-diacylglycerol that takes place in the endoplasmic reticulum. This second route may supplement this pathway. All membrane-localized enzymes are coloured dark green in the image. First, dihydroxyacetone phosphate (or glycerone phosphate) from glycolysis is used by the cytosolic enzyme glycerol-3-phosphate dehydrogenase [NAD(+)] to synthesize sn-glycerol 3-phosphate. Second, the mitochondrial outer membrane enzyme glycerol-3-phosphate acyltransferase esterifies an acyl-group to the sn-1 position of sn-glycerol 3-phosphate to form 1-acyl-sn-glycerol 3-phosphate (lysophosphatidic acid or LPA). Third, the enzyme 1-acyl-sn-glycerol-3-phosphate acyltransferase converts LPA into phosphatidic acid (PA or 1,2-diacyl-sn-glycerol 3-phosphate) by esterifying an acyl-group to the sn-2 position of the glycerol backbone. PA is then transferred to the inner mitochondrial membrane to continue cardiolipin synthesis. Fourth, magnesium-dependent phosphatidate cytidylyltransferase catalyzes the conversion of PA into CDP-diacylglycerol. Fifth, CDP-diacylglycerol--glycerol-3-phosphate 3-phosphatidyltransferase synthesizes phosphatidylglycerophosphate (PGP). Sixth, phosphatidylglycerophosphatase and protein-tyrosine phosphatase dephosphorylates PGP to form phosphatidylglycerol (PG). Last, cardiolipin synthase catalyzes the synthesis of cardiolipin by transferring a phosphatidyl group from a second CDP-diacylglycerol to PG. It requires a divalent metal cation cofactor.

References:
PMID 3027100, PMID 3755721, PMID 3015943, PMID 1721057, PMID 16682971, PMID 16141072